817.86 (emmamglass/PATHGENN): Lipoic acid metabolism
Organism: Bacteroides fragilis
3 reactions and 4 genes.
The model file names no subsystems; reactions are grouped by the subsystem or pathway that their identifiers have in BiGG, VMH, KEGG or MetaCyc, so a group may be only a fragment of its pathway.
Identifiers like bfs:BF9343_1552 are KEGG genes, often of other species, which seem to stand in for this genome's matching genes.

1. ATP:lipoate adenylyltransferase, EC 2.7.7.63
   (R)-Lipoic acid + ATP => PPi + Lipoyl-AMP  (cytosol)
   Genes: bfs:BF9343_1552

2. rxn07585, EC 2.7.7.63
   Lipoyl-AMP + Apoprotein <=> Protein N6-(lipoyl)lysine + AMP + 2 H+  (cytosol)
   Genes: bfs:BF9343_1552

3. octanoyl-[acp]:protein N6-octanoyltransferase, EC 2.3.1.181
   Octanoyl-ACP + Apoprotein <=> Protein N6-(octanoyl)lysine + H+ + ACP  (cytosol)
   Genes: bfs:BF9343_2004 or pcre:NCTC12858_00622 or bdo:EL88_08185